Desulfovibrio desulfuricans G20 SEED model (ModelSEED/ProjectNotebooks): Aromatic amino acid degradation
Organism: Desulfovibrio desulfuricans
4 reactions and 2 genes.

1. L-Tyrosine carboxy-lyase, EC 4.1.1.25
   H+ + L-Tyrosine => CO2 + Tyramine  (cytosol)
   Genes: peg.953

2. L-Phenylalanine carboxy-lyase, EC 4.1.1.28
   L-Phenylalanine + H+ => CO2 + Phenethylamine  (cytosol)
   Genes: peg.953

3. L-Tryptophan decarboxy-lyase, EC 4.1.1.28
   L-Tryptophan + H+ => CO2 + Tryptamine  (cytosol)
   Genes: peg.953

4. rxn01203, EC 4.1.2.-
   2,4-Dihydroxyhept-2-enedioate => Pyruvate + 4-Oxobutanoate  (cytosol)
   Genes: peg.2570